Propanoate metabolism in Prevotella pallens ATCC 700821
Subsystem of Prevotella_pallens_ATCC_700821 (opencobra/cobratoolbox), a genome-scale metabolic model of Prevotella pallens ATCC 700821. It holds 8 reactions and 9 genes.

1. Acetoacetyl Coenzyme A:Acetate Coa-Transferase (AACOAT), EC 6.2.1.16
   acetoacetate + ATP + CoA -> Acetoacetyl-CoA + AMP + Diphosphate  (cytosol)
   Genes: unknown gene and (g.28900.CDS.1024 or g.28900.CDS.74 or g.28900.CDS.1326)

2. 2-Methylisocitrate Dehydratase (MICITDr), EC 4.2.1.99
   (Z)-but-2-ene-1,2,3-tricarboxylate + H2O <-> (2S,3R)-3-hydroxybutane-1,2,3-tricarboxylate  (cytosol)
   Genes: g.28900.CDS.1626

3. 3-Oxopropanoate:NADP+ oxidoreductase (decarboxylating, CoA-acetylating) (MMSAD5)
   CoA + 3-oxopropanoate + NADP+ <-> H+ + Malonyl-CoA + NADPH  (cytosol)
   Genes: g.28900.CDS.631

4. Malonyl CoA pyruvate carboxytransferase (MALCOAPYRCT)
   Malonyl-CoA + pyruvate <-> Acetyl-CoA + Oxaloacetate  (cytosol)
   Genes: g.28900.CDS.2101

5. S 2 Methyl 3 oxopropanoyl CoA pyruvate carboxyltransferase (PYRCT)
   (S)-methylmalonyl-CoA(5-) + pyruvate <-> Oxaloacetate + Propanoyl-CoA  (cytosol)
   Genes: g.28900.CDS.2101

6. Phosphate acetyltransferase (PTA2), EC 2.3.1.222, 2.3.1.8
   phosphate + Propanoyl-CoA -> CoA + Propanoyl phosphate  (cytosol)
   Genes: g.28900.CDS.633

7. Propionate kinase (PPAKr), EC 2.7.2.15
   ADP + Propanoyl phosphate <-> ATP + propionate  (cytosol)
   Genes: g.28900.CDS.359

8. 2-Oxobutanoate formate lyase (OBTFL), EC 2.3.1, 2.3.1.54
   2-Oxobutanoate + CoA -> Formate + Propanoyl-CoA  (cytosol)
   Genes: g.28900.CDS.1839